Pathway: Degradation of aromatic compounds - Rhodococcus sp. PD04
KEGG pathway rhpd01220
Organism: Rhodococcus sp. PD04 (Prokaryotes > Bacteria > Actinomycetota > Rhodococcus)
Genes are placed on KEGG's reference pathway by orthology. The organism may not use every step.
Only part of this genome's gene assignments is listed here.
Class: Pathway map

Benzoate degradation, benzoate => catechol / methylbenzoate => methylcatechol (module M00551, complete in this genome)
(1) Benzoate => (1R,6S)-1,6-Dihydroxycyclohexa-2,4-diene-1-carboxylate. Benzoate + NADH + H+ + Oxygen <=> (1R,6S)-1,6-Dihydroxycyclohexa-2,4-diene-1-carboxylate + NAD+ (R05621, EC 1.14.12.10). Catalysed by benzoate/toluate 1,2-dioxygenase subunit alpha: benA (U9J23_23190); benzoate/toluate 1,2-dioxygenase subunit beta: benB (U9J23_23195); benzoate/toluate 1,2-dioxygenase reductase component: benC (U9J23_23200).
(2) (1R,6S)-1,6-Dihydroxycyclohexa-2,4-diene-1-carboxylate => Catechol. (1R,6S)-1,6-Dihydroxycyclohexa-2,4-diene-1-carboxylate + NAD+ <=> Catechol + NADH + CO2 + H+ (R00813, EC 1.3.1.25). Catalysed by dihydroxycyclohexadiene carboxylate dehydrogenase: benD (U9J23_23205).
(3) New starting compound: Toluate => cis-1,2-Dihydroxy-4-methylcyclohexa-3,5-diene-1-carboxylate. Toluate + Oxygen + NADH + H+ <=> cis-1,2-Dihydroxy-4-methylcyclohexa-3,5-diene-1-carboxylate + NAD+ (R05290, EC 1.14.12.-). Catalysed by benzoate/toluate 1,2-dioxygenase subunit alpha: benA; benzoate/toluate 1,2-dioxygenase subunit beta: benB; benzoate/toluate 1,2-dioxygenase reductase component: benC.
(4) cis-1,2-Dihydroxy-4-methylcyclohexa-3,5-diene-1-carboxylate => 4-Methylcatechol. cis-1,2-Dihydroxy-4-methylcyclohexa-3,5-diene-1-carboxylate + NAD+ <=> 4-Methylcatechol + CO2 + NADH + H+ (R05292, EC 1.3.1.67). Catalysed by dihydroxycyclohexadiene carboxylate dehydrogenase: benD.
(5) New starting compound: o-Toluate => 1,2-Dihydroxy-6-methylcyclohexa-3,5-dienecarboxylate. o-Toluate + Oxygen + NADH + H+ <=> 1,2-Dihydroxy-6-methylcyclohexa-3,5-dienecarboxylate + NAD+ (R05428, EC 1.14.12.-). Catalysed by benzoate/toluate 1,2-dioxygenase subunit alpha: benA; benzoate/toluate 1,2-dioxygenase subunit beta: benB; benzoate/toluate 1,2-dioxygenase reductase component: benC.
(6) 1,2-Dihydroxy-6-methylcyclohexa-3,5-dienecarboxylate => 2,3-Dihydroxytoluene. 1,2-Dihydroxy-6-methylcyclohexa-3,5-dienecarboxylate + NAD+ <=> 2,3-Dihydroxytoluene + NADH + CO2 + H+ (R05314, EC 1.3.1.68). Catalysed by dihydroxycyclohexadiene carboxylate dehydrogenase: benD.
(7) New starting compound: m-Methylbenzoate => 1,6-Dihydroxy-5-methylcyclohexa-2,4-dienecarboxylate. m-Methylbenzoate + NADH + Oxygen + H+ <=> 1,6-Dihydroxy-5-methylcyclohexa-2,4-dienecarboxylate + NAD+ (R05665, EC 1.14.12.-). Catalysed by benzoate/toluate 1,2-dioxygenase subunit alpha: benA; benzoate/toluate 1,2-dioxygenase subunit beta: benB; benzoate/toluate 1,2-dioxygenase reductase component: benC.
(8) 1,6-Dihydroxy-5-methylcyclohexa-2,4-dienecarboxylate => 2,3-Dihydroxytoluene. 1,6-Dihydroxy-5-methylcyclohexa-2,4-dienecarboxylate + NAD+ <=> 2,3-Dihydroxytoluene + CO2 + NADH + H+ (R05309, EC 1.3.1.-). Catalysed by dihydroxycyclohexadiene carboxylate dehydrogenase: benD.

Trans-cinnamate degradation, trans-cinnamate => acetyl-CoA (module M00545, complete in this genome)
(1) trans-Cinnamate => cis-3-(3-Carboxyethenyl)-3,5-cyclohexadiene-1,2-diol. trans-Cinnamate + Oxygen + NADH + H+ <=> cis-3-(3-Carboxyethenyl)-3,5-cyclohexadiene-1,2-diol + NAD+ (R06783, EC 1.14.12.19). Catalysed by 3-phenylpropionate/trans-cinnamate dioxygenase ferredoxin reductase component: U9J23_01745, U9J23_09065, U9J23_22900.
(2) cis-3-(3-Carboxyethenyl)-3,5-cyclohexadiene-1,2-diol => trans-2,3-Dihydroxycinnamate. Reaction R06785.
(3) From the substrate of step 1: trans-Cinnamate => trans-3-Hydroxycinnamate. Reaction R06781.
(4) trans-3-Hydroxycinnamate => trans-2,3-Dihydroxycinnamate. trans-3-Hydroxycinnamate + Oxygen + NADH + H+ <=> trans-2,3-Dihydroxycinnamate + H2O + NAD+ (R06787, EC 1.14.13.127). Catalysed by 3-(3-hydroxy-phenyl)propionate hydroxylase: U9J23_07060, U9J23_15880.
(5) trans-2,3-Dihydroxycinnamate => 2-Hydroxy-6-ketononatrienedioate. trans-2,3-Dihydroxycinnamate + Oxygen <=> 2-Hydroxy-6-ketononatrienedioate (R06788, EC 1.13.11.16). Catalysed by 2,3-dihydroxyphenylpropionate 1,2-dioxygenase: U9J23_25415.
(6) 2-Hydroxy-6-ketononatrienedioate => 2-Hydroxy-2,4-pentadienoate. 2-Hydroxy-6-ketononatrienedioate + H2O <=> 2-Hydroxy-2,4-pentadienoate + Fumarate (R06789, EC 3.7.1.14). Catalysed by 2-hydroxy-6-oxonona-2,4-dienedioate hydrolase: U9J23_07360, U9J23_25410.
(7) 2-Hydroxy-2,4-pentadienoate => 4-Hydroxy-2-oxopentanoate. 2-Hydroxy-2,4-pentadienoate + H2O <=> 4-Hydroxy-2-oxopentanoate (R02601, EC 4.2.1.80). Catalysed by 2-keto-4-pentenoate hydratase: U9J23_03610, U9J23_23650, U9J23_24810.
(8) 4-Hydroxy-2-oxopentanoate => Acetaldehyde. Acetaldehyde + Pyruvate <=> 4-Hydroxy-2-oxopentanoate (R00750, EC 4.1.3.39). Catalysed by 4-hydroxy 2-oxovalerate aldolase: dmpG (U9J23_23640), dmpG (U9J23_24760).
(9) Acetaldehyde => Acetyl-CoA. Acetaldehyde + CoA + NAD+ <=> Acetyl-CoA + NADH + H+ (R00228, EC 1.2.1.10). Catalysed by acetaldehyde dehydrogenase: U9J23_23645, U9J23_24755.

Catechol ortho-cleavage, catechol => 3-oxoadipate (module M00568, complete in this genome)
(1) Catechol => cis,cis-Muconate. Catechol + Oxygen <=> cis,cis-Muconate (R00817, EC 1.13.11.1). Catalysed by catechol 1,2-dioxygenase: catA (U9J23_22830).
(2) cis,cis-Muconate <=> (S)-5-Oxo-2,5-dihydrofuran-2-acetate (R06989, EC 5.5.1.1). Catalysed by muconate cycloisomerase: U9J23_22825.
(3) (S)-5-Oxo-2,5-dihydrofuran-2-acetate <=> 2-Oxo-2,3-dihydrofuran-5-acetate (R06990, EC 5.3.3.4). Catalysed by muconolactone D-isomerase: catC (U9J23_22820).
(4) 2-Oxo-2,3-dihydrofuran-5-acetate => 3-Oxoadipate. 2-Oxo-2,3-dihydrofuran-5-acetate + H2O <=> 3-Oxoadipate (R02991, EC 3.1.1.24). Catalysed by 3-oxoadipate enol-lactonase / 4-carboxymuconolactone decarboxylase: pcaD (U9J23_22705).

Catechol meta-cleavage, catechol => acetyl-CoA / 4-methylcatechol => propanoyl-CoA (module M00569, partly present)
(1) Catechol => 2-Hydroxymuconate semialdehyde. Reaction R00816.
(2) 2-Hydroxymuconate semialdehyde => 2-Hydroxymuconate. 2-Hydroxymuconate semialdehyde + NAD+ + H2O <=> 2-Hydroxymuconate + NADH + H+ (R02762, EC 1.2.1.85). Catalysed by aminomuconate-semialdehyde/2-hydroxymuconate-6-semialdehyde dehydrogenase: U9J23_24765.
(3) 2-Hydroxymuconate <=> gamma-Oxalocrotonate (R03966, EC 5.3.2.6). Catalysed by 4-oxalocrotonate tautomerase: U9J23_14030, U9J23_24800, U9J23_25685.
(4) gamma-Oxalocrotonate => 2-Hydroxy-2,4-pentadienoate. gamma-Oxalocrotonate <=> 2-Hydroxy-2,4-pentadienoate + CO2 (R02602, EC 4.1.1.77). Catalysed by 2-oxo-3-hexenedioate decarboxylase: U9J23_24805.
Alternative to steps 2-4: 2-Hydroxymuconate semialdehyde => 2-Hydroxy-2,4-pentadienoate. 2-Hydroxy-2,4-pentadienoate + Formate <=> 2-Hydroxymuconate semialdehyde + H2O (R02604, EC 3.7.1.9). Catalysed by 2-hydroxymuconate-semialdehyde hydrolase: U9J23_19980.
(5) 2-Hydroxy-2,4-pentadienoate => 4-Hydroxy-2-oxopentanoate. Reaction R02601 (U9J23_03610, U9J23_23650, U9J23_24810), as in step 7 of module M00545.
(6) 4-Hydroxy-2-oxopentanoate => Pyruvate + Acetaldehyde. Reaction R00750 (dmpG), as in step 8 of module M00545.
(7) Acetaldehyde => Acetyl-CoA. Reaction R00228 (U9J23_23645, U9J23_24755), as in step 9 of module M00545.
(8) New starting compound: 4-Methylcatechol => 2-Hydroxy-5-methyl-cis,cis-muconic semialdehyde. Reaction R05295.
(9) 2-Hydroxy-5-methyl-cis,cis-muconic semialdehyde => 2-Hydroxy-5-methyl-cis,cis-muconate. 2-Hydroxy-5-methyl-cis,cis-muconic semialdehyde + NAD+ + H2O <=> 2-Hydroxy-5-methyl-cis,cis-muconate + NADH + H+ (R05353, EC 1.2.1.85). Catalysed by aminomuconate-semialdehyde/2-hydroxymuconate-6-semialdehyde dehydrogenase: U9J23_24765.
(10) 2-Hydroxy-5-methyl-cis,cis-muconate <=> 2-Oxo-5-methyl-cis-muconate (R05389, EC 5.3.2.6). Catalysed by 4-oxalocrotonate tautomerase: U9J23_14030, U9J23_24800, U9J23_25685.
(11) 2-Oxo-5-methyl-cis-muconate => 2-Hydroxy-cis-hex-2,4-dienoate. 2-Oxo-5-methyl-cis-muconate <=> 2-Hydroxy-cis-hex-2,4-dienoate + CO2 (R05374, EC 4.1.1.77). Catalysed by 2-oxo-3-hexenedioate decarboxylase: U9J23_24805.
Alternative to steps 9-11: 2-Hydroxy-5-methyl-cis,cis-muconic semialdehyde => 2-Hydroxy-cis-hex-2,4-dienoate. 2-Hydroxy-5-methyl-cis,cis-muconic semialdehyde + H2O <=> Formate + 2-Hydroxy-cis-hex-2,4-dienoate (R05865, EC 3.7.1.9). Catalysed by 2-hydroxymuconate-semialdehyde hydrolase: U9J23_19980.
(12) 2-Hydroxy-cis-hex-2,4-dienoate => 4-Hydroxy-2-oxohexanoic acid. Reaction R05864.
(13) 4-Hydroxy-2-oxohexanoic acid => Pyruvate + Propanal. Reaction R05298.
(14) Propanal => Propanoyl-CoA. Reaction R09097.

Xylene degradation, xylene => methylbenzoate (module M00537, partly present)
(1) p-Xylene => 4-Methylbenzyl alcohol. Reaction R05288.
(2) 4-Methylbenzyl alcohol => p-Tolualdehyde. 4-Methylbenzyl alcohol + NAD+ <=> p-Tolualdehyde + NADH + H+ (R05282, EC 1.1.1.90). Catalysed by aryl-alcohol dehydrogenase: U9J23_01875.
(3) p-Tolualdehyde => Toluate. p-Tolualdehyde + NADP+ + H2O <=> Toluate + NADPH + H+ (R05289, EC 1.2.1.28). Catalysed by benzaldehyde dehydrogenase (NAD): U9J23_01530, U9J23_06105.
(4) New starting compound: o-Xylene => 2-Methylbenzyl alcohol. Reaction R05442.
(5) 2-Methylbenzyl alcohol => 2-Methylbenzaldehyde. 2-Methylbenzyl alcohol + NAD+ <=> 2-Methylbenzaldehyde + NADH + H+ (R05348, EC 1.1.1.90). Catalysed by aryl-alcohol dehydrogenase: U9J23_01875.
(6) 2-Methylbenzaldehyde => o-Toluate. 2-Methylbenzaldehyde + NADP+ + H2O <=> o-Toluate + NADPH + H+ (R05663, EC 1.2.1.28). Catalysed by benzaldehyde dehydrogenase (NAD): U9J23_01530, U9J23_06105.
(7) New starting compound: m-Xylene => 3-Methylbenzyl alcohol. Reaction R05443.
(8) 3-Methylbenzyl alcohol => 3-Methylbenzaldehyde. 3-Methylbenzyl alcohol + NAD+ <=> 3-Methylbenzaldehyde + NADH + H+ (R05347, EC 1.1.1.90). Catalysed by aryl-alcohol dehydrogenase: U9J23_01875.
(9) 3-Methylbenzaldehyde => m-Methylbenzoate. 3-Methylbenzaldehyde + NADP+ + H2O <=> m-Methylbenzoate + NADPH + H+ (R05664, EC 1.2.1.28). Catalysed by benzaldehyde dehydrogenase (NAD): U9J23_01530, U9J23_06105.

Toluene degradation, toluene => benzoate (module M00538, partly present)
(1) Toluene => Benzyl alcohol. Reaction R02550.
(2) Benzyl alcohol => Benzaldehyde. Benzyl alcohol + NAD+ <=> Benzaldehyde + NADH + H+ (R01763, EC 1.1.1.90). Catalysed by aryl-alcohol dehydrogenase: U9J23_01875.
(3) Benzaldehyde => Benzoate. Benzaldehyde + NAD+ + H2O <=> Benzoate + NADH + H+ (R01419, EC 1.2.1.28). Catalysed by benzaldehyde dehydrogenase (NAD): U9J23_01530, U9J23_06105.

Further reactions
p-Cumate => cis-2,3-Dihydroxy-2,3-dihydro-p-cumate. p-Cumate + Oxygen + NADH + H+ <=> cis-2,3-Dihydroxy-2,3-dihydro-p-cumate + NAD+ (R05247, EC 1.14.12.25). Catalysed by p-cumate 2,3-dioxygenase subunit alpha: U9J23_00860; p-cumate 2,3-dioxygenase subunit beta: U9J23_00865.
Phthalate => cis-4,5-Dihydroxycyclohexa-1(6),2-diene-1,2-dicarboxylate. Phthalate + Oxygen + NADH + H+ <=> cis-4,5-Dihydroxycyclohexa-1(6),2-diene-1,2-dicarboxylate + NAD+ (R03630, EC 1.14.12.7). Catalysed by phthalate 4,5-dioxygenase: U9J23_25590.
Succinate + 2-Hydroxy-2,4-pentadienoate => 2-Hydroxy-6-oxonona-2,4-diene-1,9-dioate. 2-Hydroxy-2,4-pentadienoate + Succinate <=> 2-Hydroxy-6-oxonona-2,4-diene-1,9-dioate + H2O (R02603, EC 3.7.1.14). Catalysed by 2-hydroxy-6-oxonona-2,4-dienedioate hydrolase: U9J23_07360, U9J23_25410.
4-Methylcatechol => 3-Methyl-cis,cis-hexadienedioate. 4-Methylcatechol + Oxygen <=> 3-Methyl-cis,cis-hexadienedioate (R05299, EC 1.13.11.1). Catalysed by catechol 1,2-dioxygenase: catA.
3-Methyl-cis,cis-hexadienedioate <=> 3-Methylmuconolactone (R09229, EC 5.5.1.1). Catalysed by muconate cycloisomerase: U9J23_22825.
Toluate => cis-1,2-Dihydroxy-4-methylcyclohexa-3,5-diene-1-carboxylate. Toluate + Oxygen + NADPH + H+ <=> cis-1,2-Dihydroxy-4-methylcyclohexa-3,5-diene-1-carboxylate + NADP+ (R05291, EC 1.14.12.-). Catalysed by benzoate/toluate 1,2-dioxygenase subunit alpha: benA; benzoate/toluate 1,2-dioxygenase subunit beta: benB; benzoate/toluate 1,2-dioxygenase reductase component: benC.
cis-1,2-Dihydroxy-4-methylcyclohexa-3,5-diene-1-carboxylate => 4-Methylcatechol. cis-1,2-Dihydroxy-4-methylcyclohexa-3,5-diene-1-carboxylate + NADP+ <=> 4-Methylcatechol + CO2 + NADPH + H+ (R05293, EC 1.3.1.67). Catalysed by dihydroxycyclohexadiene carboxylate dehydrogenase: benD.
3,4-Dihydroxybenzoate => 3-Carboxy-cis,cis-muconate. 3,4-Dihydroxybenzoate + Oxygen <=> 3-Carboxy-cis,cis-muconate (R01631, EC 1.13.11.3). Catalysed by protocatechuate 3,4-dioxygenase, alpha subunit: pcaG (U9J23_09460); protocatechuate 3,4-dioxygenase, beta subunit: pcaH (U9J23_09465).
3-Carboxy-cis,cis-muconate => 2-Carboxy-2,5-dihydro-5-oxofuran-2-acetate. 2-Carboxy-2,5-dihydro-5-oxofuran-2-acetate <=> 3-Carboxy-cis,cis-muconate (R03307, EC 5.5.1.2). Catalysed by 3-carboxy-cis,cis-muconate cycloisomerase: pcaB (U9J23_22700).
2-Carboxy-2,5-dihydro-5-oxofuran-2-acetate => 2-Oxo-2,3-dihydrofuran-5-acetate. 2-Carboxy-2,5-dihydro-5-oxofuran-2-acetate <=> 2-Oxo-2,3-dihydrofuran-5-acetate + CO2 (R03470, EC 4.1.1.44). Catalysed by 4-carboxymuconolactone decarboxylase: U9J23_03925, U9J23_05840, U9J23_21190; 3-oxoadipate enol-lactonase / 4-carboxymuconolactone decarboxylase: pcaD.
4-Hydroxybenzoate => 3,4-Dihydroxybenzoate. 4-Hydroxybenzoate + Oxygen + NADPH + H+ <=> 3,4-Dihydroxybenzoate + NADP+ + H2O (R01298, EC 1.14.13.2). Catalysed by p-hydroxybenzoate 3-monooxygenase: U9J23_23905.
Benzoate => (1R,6S)-1,6-Dihydroxycyclohexa-2,4-diene-1-carboxylate. Benzoate + NADPH + H+ + Oxygen <=> (1R,6S)-1,6-Dihydroxycyclohexa-2,4-diene-1-carboxylate + NADP+ (R05622, EC 1.14.12.10). Catalysed by benzoate/toluate 1,2-dioxygenase subunit alpha: benA; benzoate/toluate 1,2-dioxygenase subunit beta: benB; benzoate/toluate 1,2-dioxygenase reductase component: benC.
3-Hydroxybenzaldehyde => 3-Hydroxybenzoate. 3-Hydroxybenzaldehyde + NAD+ + H2O <=> 3-Hydroxybenzoate + NADH + H+ (R07667, EC 1.2.1.28). Catalysed by benzaldehyde dehydrogenase (NAD): U9J23_01530, U9J23_06105.
Methane => Methanol. Methane + Oxygen + NADH + H+ <=> Methanol + NAD+ + H2O (R01142, EC 1.14.13.25). Catalysed by methane monooxygenase component C: U9J23_20005.
epsilon-Caprolactone => 6-Hydroxyhexanoic acid. epsilon-Caprolactone + H2O <=> 6-Hydroxyhexanoic acid (R03751, EC 3.1.1.17, 3.1.1.83). Catalysed by gluconolactonase: U9J23_24680; epsilon-lactone hydrolase: U9J23_25905.
Adipate semialdehyde => Adipate. Adipate semialdehyde + NADP+ + H2O <=> Adipate + NADPH + H+ (R05099, EC 1.2.1.4). Catalysed by NADP-dependent aldehyde dehydrogenase: U9J23_25615.
4-Hydroxyphenylacetate => 3,4-Dihydroxyphenylacetate. 4-Hydroxyphenylacetate + Oxygen + NADH + H+ <=> 3,4-Dihydroxyphenylacetate + NAD+ + H2O (R02698, EC 1.14.14.9). Catalysed by 4-hydroxyphenylacetate 3-monooxygenase: U9J23_22850, U9J23_24785.
3,4-Dihydroxy-9,10-secoandrosta-1,3,5(10)-triene-9,17-dione => 3-Hydroxy-5,9,17-trioxo-4,5:9,10-disecoandrosta-1(10),2-dien-4-oate. 3,4-Dihydroxy-9,10-secoandrosta-1,3,5(10)-triene-9,17-dione + Oxygen <=> 3-Hydroxy-5,9,17-trioxo-4,5:9,10-disecoandrosta-1(10),2-dien-4-oate (R04597, EC 1.13.11.25). Catalysed by 3,4-dihydroxy-9,10-secoandrosta-1,3,5(10)-triene-9,17-dione 4,5-dioxygenase: U9J23_02720, U9J23_02955, bphC (U9J23_19615), bphC (U9J23_20050).
3-Hydroxy-5,9,17-trioxo-4,5:9,10-disecoandrosta-1(10),2-dien-4-oate => 3-[(3aS,4S,7aS)-7a-Methyl-1,5-dioxo-octahydro-1H-inden-4-yl]propanoate. 3-Hydroxy-5,9,17-trioxo-4,5:9,10-disecoandrosta-1(10),2-dien-4-oate + H2O <=> 3-[(3aS,4S,7aS)-7a-Methyl-1,5-dioxo-octahydro-1H-inden-4-yl]propanoate + (2Z,4Z)-2-Hydroxyhexa-2,4-dienoate (R09883, EC 3.7.1.17). Catalysed by 4,5:9,10-diseco-3-hydroxy-5,9,17-trioxoandrosta-1(10),2-diene-4-oate hydrolase: U9J23_02715.
2-Hydroxy-6-oxoocta-2,4,7-trienoate => Acrylic acid + 2-Hydroxy-2,4-pentadienoate. 2-Hydroxy-6-oxoocta-2,4,7-trienoate + H2O <=> 2-Hydroxy-2,4-pentadienoate + Acrylic acid (R05362, EC 3.7.1.9). Catalysed by 2-hydroxymuconate-semialdehyde hydrolase: U9J23_19980.
2,4-Dichlorophenol => 3,5-Dichlorocatechol. 2,4-Dichlorophenol + Oxygen + NADPH + H+ <=> 3,5-Dichlorocatechol + NADP+ + H2O (R03997, EC 1.14.13.20). Catalysed by 2,4-dichlorophenol 6-monooxygenase: U9J23_25405.
2-Chloromaleylacetate => 2-Maleylacetate. 2-Chloromaleylacetate + NADH <=> 2-Maleylacetate + NAD+ + Cl- (R05355, EC 1.3.1.32). Catalysed by maleylacetate reductase: U9J23_05350.
4-Chlorophenol => 4-Chlorocatechol. 4-Chlorophenol + Oxygen + NADPH + H+ <=> 4-Chlorocatechol + NADP+ + H2O (R05441, EC 1.14.13.20). Catalysed by 2,4-dichlorophenol 6-monooxygenase: U9J23_25405.
(4R,7R)-4-Isopropenyl-7-methyl-2-oxo-oxepanone => (3R)-6-Hydroxy-3-isopropenyl-heptanoate. (4R,7R)-4-Isopropenyl-7-methyl-2-oxo-oxepanone + H2O <=> (3R)-6-Hydroxy-3-isopropenyl-heptanoate (R06390, EC 3.1.1.83). Catalysed by epsilon-lactone hydrolase: U9J23_25905.
3-(3-Hydroxyphenyl)propanoic acid => 3-(2,3-Dihydroxyphenyl)propanoate. 3-(3-Hydroxyphenyl)propanoic acid + Oxygen + NADH + H+ <=> 3-(2,3-Dihydroxyphenyl)propanoate + H2O + NAD+ (R06786, EC 1.14.13.127). Catalysed by 3-(3-hydroxy-phenyl)propionate hydroxylase: U9J23_07060, U9J23_15880.
3-(2,3-Dihydroxyphenyl)propanoate => 2-Hydroxy-6-oxonona-2,4-diene-1,9-dioate. 3-(2,3-Dihydroxyphenyl)propanoate + Oxygen <=> 2-Hydroxy-6-oxonona-2,4-diene-1,9-dioate (R04376, EC 1.13.11.16). Catalysed by 2,3-dihydroxyphenylpropionate 1,2-dioxygenase: U9J23_25415.
Phenylpropanoate => cis-3-(Carboxy-ethyl)-3,5-cyclo-hexadiene-1,2-diol. Phenylpropanoate + Oxygen + NADH + H+ <=> cis-3-(Carboxy-ethyl)-3,5-cyclo-hexadiene-1,2-diol + NAD+ (R06782, EC 1.14.12.19). Catalysed by 3-phenylpropionate/trans-cinnamate dioxygenase ferredoxin reductase component: U9J23_01745, U9J23_09065, U9J23_22900.
1-Hydroxymethylnaphthalene => 1-Naphthaldehyde. 1-Hydroxymethylnaphthalene + NAD+ <=> 1-Naphthaldehyde + NADH + H+ (R06917, EC 1.1.1.1). Catalysed by S-(hydroxymethyl)glutathione dehydrogenase / alcohol dehydrogenase: U9J23_14930; alcohol dehydrogenase, propanol-preferring: U9J23_20185, U9J23_21405, U9J23_24495.
(2-Naphthyl)methanol => 2-Naphthaldehyde. (2-Naphthyl)methanol + NAD+ <=> 2-Naphthaldehyde + NADH + H+ (R06927, EC 1.1.1.1). Catalysed by S-(hydroxymethyl)glutathione dehydrogenase / alcohol dehydrogenase: U9J23_14930; alcohol dehydrogenase, propanol-preferring: U9J23_20185, U9J23_21405, U9J23_24495.
2-Bromomaleylacetate => 2-Maleylacetate. 2-Bromomaleylacetate + NADH + H+ <=> 2-Maleylacetate + NAD+ + Bromide (R07781, EC 1.3.1.32). Catalysed by maleylacetate reductase: U9J23_05350.
2-Fluorobenzoate => 6-Fluorocyclohexadiene-cis,cis-1,2-diol-1-carboxylate. 2-Fluorobenzoate + NADH + H+ + Oxygen <=> 6-Fluorocyclohexadiene-cis,cis-1,2-diol-1-carboxylate + NAD+ (R08101, EC 1.14.12.10). Catalysed by benzoate/toluate 1,2-dioxygenase subunit alpha: benA; benzoate/toluate 1,2-dioxygenase subunit beta: benB; benzoate/toluate 1,2-dioxygenase reductase component: benC.
3-Fluorobenzoate => 5-Fluorocyclohexadiene-cis,cis-1,2-diol-1-carboxylate. 3-Fluorobenzoate + NADH + H+ + Oxygen <=> 5-Fluorocyclohexadiene-cis,cis-1,2-diol-1-carboxylate + NAD+ (R08109, EC 1.14.12.10). Catalysed by benzoate/toluate 1,2-dioxygenase subunit alpha: benA; benzoate/toluate 1,2-dioxygenase subunit beta: benB; benzoate/toluate 1,2-dioxygenase reductase component: benC.
5-Fluorocyclohexadiene-cis,cis-1,2-diol-1-carboxylate => 4-Fluorocatechol. 5-Fluorocyclohexadiene-cis,cis-1,2-diol-1-carboxylate + NAD+ <=> 4-Fluorocatechol + NADH + CO2 + H+ (R08112, EC 1.3.1.25). Catalysed by dihydroxycyclohexadiene carboxylate dehydrogenase: benD.
4-Fluorobenzoate => 4-Fluorocyclohexadiene-cis,cis-1,2-diol-1-carboxylate. 4-Fluorobenzoate + NADH + H+ + Oxygen <=> 4-Fluorocyclohexadiene-cis,cis-1,2-diol-1-carboxylate + NAD+ (R08110, EC 1.14.12.10). Catalysed by benzoate/toluate 1,2-dioxygenase subunit alpha: benA; benzoate/toluate 1,2-dioxygenase subunit beta: benB; benzoate/toluate 1,2-dioxygenase reductase component: benC.
4-Fluorocyclohexadiene-cis,cis-1,2-diol-1-carboxylate => 4-Fluorocatechol. 4-Fluorocyclohexadiene-cis,cis-1,2-diol-1-carboxylate + NAD+ <=> 4-Fluorocatechol + NADH + CO2 + H+ (R08113, EC 1.3.1.25). Catalysed by dihydroxycyclohexadiene carboxylate dehydrogenase: benD.

Modules complete in this genome
Trans-cinnamate degradation, trans-cinnamate => acetyl-CoA (M00545)
Benzoate degradation, benzoate => catechol / methylbenzoate => methylcatechol (M00551)
Catechol ortho-cleavage, catechol => 3-oxoadipate (M00568)
